Naphthalene degradation in Bacillus anthracis (strain CDC 684 / NRRL 3495)
Subsystem of Path2Models BMID000000141560, a genome-scale metabolic model of Bacillus anthracis (strain CDC 684 / NRRL 3495). It holds 3 reactions and 6 genes.
The model assigns no subsystems; reactions are grouped by the KEGG pathway of their KEGG reaction, so a group may be only a fragment of its pathway. Arrows are two-way because the pipeline did not curate directions.

reaction | equation | compartment | EC | gene rule | PMID
R07881 | H2O + 2-Naphthoyl-CoA <=> 2 H(+) + CoA + 2-naphthoate | intracellular | 2.8.3.- | BAMEG_2730 | -
1-hydroxymethylnaphthalene:NAD+ oxidoreductase | H(+) + NADH(2-) + 1-naphthaldehyde <=> (1-naphthyl)methanol + NAD(+) | intracellular | 1.1.1.1 | BAMEG_1066 or BAMEG_1479 or BAMEG_2009 or BAMEG_2328 or BAMEG_4636 | -
(2-naphthyl)methanol:NAD+ oxidoreductase | H(+) + NADH(2-) + 2-naphthaldehyde <=> (2-naphthyl)methanol + NAD(+) | intracellular | 1.1.1.1, 1.1.1.90 | BAMEG_1066 or BAMEG_1479 or BAMEG_2009 or BAMEG_2328 or BAMEG_4636 | -

Genes: BAMEG_2730, BAMEG_1066, BAMEG_1479, BAMEG_2009, BAMEG_2328, BAMEG_4636